Pathway: Propanoate metabolism - Pantoea ananatis LMG 20103
KEGG pathway pam00640
Organism: Pantoea ananatis LMG 20103 (Prokaryotes > Bacteria > Enterobacteria > Pantoea)
Genes are placed on KEGG's reference pathway by orthology. The organism may not use every step.
Class: Metabolism > Carbohydrate metabolism

[Reactions]
Propenoyl-CoA <=> 3-Hydroxypropionyl-CoA. 3-Hydroxypropionyl-CoA <=> Propenoyl-CoA + H2O (R03045, EC 4.2.1.17). Catalysed by 3-hydroxyacyl-CoA dehydrogenase / enoyl-CoA hydratase / 3-hydroxybutyryl-CoA epimerase: fadJ (PANA_2693); 3-hydroxyacyl-CoA dehydrogenase / enoyl-CoA hydratase / 3-hydroxybutyryl-CoA epimerase / enoyl-CoA isomerase: fadB (PANA_0201).
3-Oxopropanoate => Acetyl-CoA. 3-Oxopropanoate + CoA + NAD+ <=> Acetyl-CoA + CO2 + NADH + H+ (R00705, EC 1.2.1.18, 1.2.1.27). Catalysed by malonate-semialdehyde dehydrogenase (acetylating) / methylmalonate-semialdehyde dehydrogenase: mmsA (PANA_3741).
3-Oxopropanoate => Acetyl-CoA. 3-Oxopropanoate + CoA + NADP+ <=> Acetyl-CoA + CO2 + NADPH + H+ (R00706, EC 1.2.1.18). Catalysed by malonate-semialdehyde dehydrogenase (acetylating) / methylmalonate-semialdehyde dehydrogenase: mmsA.
(Z)-But-2-ene-1,2,3-tricarboxylate <=> (2S,3R)-3-Hydroxybutane-1,2,3-tricarboxylate. (2S,3R)-3-Hydroxybutane-1,2,3-tricarboxylate <=> (Z)-But-2-ene-1,2,3-tricarboxylate + H2O (R04425, EC 4.2.1.99). Catalysed by aconitate hydratase 2 / 2-methylisocitrate dehydratase: acnB (PANA_0748).
Propanoyl-CoA <=> Propionyladenylate. Propionyladenylate + CoA <=> AMP + Propanoyl-CoA (R00926, EC 6.2.1.1). Catalysed by acetyl-CoA synthetase: acs (PANA_0292).
Propionyladenylate <=> Propanoate. ATP + Propanoate <=> Diphosphate + Propionyladenylate (R01354, EC 6.2.1.1). Catalysed by acetyl-CoA synthetase: acs.
Propanoyl phosphate <=> Propanoyl-CoA. Propanoyl-CoA + Orthophosphate <=> Propanoyl phosphate + CoA (R00921, EC 2.3.1.8). Catalysed by phosphate acetyltransferase: pta (PANA_2645).
2-Oxobutanoate <=> Propanoyl-CoA. 2-Oxobutanoate + CoA <=> Propanoyl-CoA + Formate (R06987, EC 2.3.1.54). Catalysed by formate C-acetyltransferase: pflB (PANA_1347).
Enzyme N6-(dihydrolipoyl)lysine => Enzyme N6-(lipoyl)lysine. Enzyme N6-(dihydrolipoyl)lysine + NAD+ <=> Enzyme N6-(lipoyl)lysine + NADH + H+ (R07618, EC 1.8.1.4). Catalysed by dihydrolipoyl dehydrogenase: lpdA (PANA_0745).
Propanoate <=> Propanoyl phosphate. ATP + Propanoate <=> ADP + Propanoyl phosphate (R01353, EC 2.7.2.1). Catalysed by acetate kinase: ackA (PANA_2644).
Propenoyl-CoA => Propanoyl-CoA. Propanoyl-CoA + NADP+ <=> Propenoyl-CoA + NADPH + H+ (R00919, EC 1.3.1.-). Catalysed by acrylyl-CoA reductase (NADPH): yhdH (PANA_3239).
beta-Alanine <=> 3-Oxopropanoate. beta-Alanine + 2-Oxoglutarate <=> 3-Oxopropanoate + L-Glutamate (R00908, EC 2.6.1.19). Catalysed by 4-aminobutyrate aminotransferase: puuE (PANA_2648); 4-aminobutyrate aminotransferase / (S)-3-amino-2-methylpropionate transaminase / 5-aminovalerate transaminase: gabT (PANA_2404).
Acetyl-CoA => Malonyl-CoA. ATP + Acetyl-CoA + HCO3- <=> ADP + Orthophosphate + Malonyl-CoA (R00742, EC 6.4.1.2). Catalysed by acetyl-CoA carboxylase, biotin carboxylase subunit: accC (PANA_3572); acetyl-CoA carboxylase carboxyl transferase subunit alpha: accA (PANA_0809); acetyl-CoA carboxylase carboxyl transferase subunit beta: accD (PANA_2668); acetyl-CoA carboxylase biotin carboxyl carrier protein: accB (PANA_3571).
(S)-Methylmalonate semialdehyde => Propanoyl-CoA. (S)-Methylmalonate semialdehyde + CoA + NAD+ <=> Propanoyl-CoA + CO2 + NADH + H+ (R00935, EC 1.2.1.27). Catalysed by malonate-semialdehyde dehydrogenase (acetylating) / methylmalonate-semialdehyde dehydrogenase: mmsA.
Succinate <=> Succinyl-CoA. ATP + Succinate + CoA <=> ADP + Orthophosphate + Succinyl-CoA (R00405, EC 6.2.1.5). Catalysed by succinyl-CoA synthetase alpha subunit: sucD (PANA_1179); succinyl-CoA synthetase beta subunit: sucC (PANA_1177).
Glycerone phosphate => Methylglyoxal. Glycerone phosphate <=> Methylglyoxal + Orthophosphate (R01016, EC 4.2.3.3). Catalysed by methylglyoxal synthase: mgsA (PANA_1399).
Hydroxyacetone => Propane-1,2-diol. Propane-1,2-diol + NAD+ <=> Hydroxyacetone + NADH + H+ (R10717, EC 1.1.1.6). Catalysed by glycerol dehydrogenase: dhaD (PANA_0902), gldA (PANA_2213).
(S)-Lactaldehyde <=> Methylglyoxal. (S)-Lactaldehyde + NAD+ <=> Methylglyoxal + NADH + H+ (R10715, EC 1.1.1.6). Catalysed by glycerol dehydrogenase: dhaD, gldA.
